# Sphingolipid metabolism - Escherichia coli O17:K52:H18 UMN026 (ExPEC)
KEGG pathway eum00600
Organism: Escherichia coli O17:K52:H18 UMN026 (ExPEC) (Prokaryotes > Bacteria > Enterobacteria > Escherichia)
The steps and any description are KEGG's general ones. This genome's genes are matched to them by orthology.
Class: Metabolism > Lipid metabolism

## Reactions
* Palmitoyl-CoA => 3-Dehydrosphinganine. Palmitoyl-CoA + L-Serine <=> 3-Dehydrosphinganine + CoA + CO2 (R01281, EC 2.3.1.50). Catalysed by serine palmitoyltransferase: ECUMN_3461.
* 3-Dehydrosphinganine => Oxidized ceramide. 3-Dehydrosphinganine + Acyl-CoA <=> Oxidized ceramide + CoA (R13552, EC 2.3.1.-). Catalysed by bacterial ceramide synthase: yghO (ECUMN_3457).
* Digalactosylceramide => Galactosylceramide. Digalactosylceramide + H2O <=> Galactosylceramide + D-Galactose (R04019, EC 3.2.1.22). Catalysed by alpha-galactosidase: melA (ECUMN_4651).
* Sulfatide => Galactosylceramide. Sulfatide + H2O <=> Galactosylceramide + Sulfate (R04856, EC 3.1.6.1). Catalysed by arylsulfatase: aslA (ECUMN_4324).
* Lactosylceramide => Glucosylceramide. Lactosylceramide + H2O <=> Glucosylceramide + D-Galactose (R03355, EC 3.2.1.23). Catalysed by beta-galactosidase: lacZ (ECUMN_0387).
* alpha-D-Galactosyl-(1->4)-beta-D-galactosyl-(1->4)-beta-D-glucosyl-(1<->1)-ceramide => Lactosylceramide. alpha-D-Galactosyl-(1->4)-beta-D-galactosyl-(1->4)-beta-D-glucosyl-(1<->1)-ceramide + H2O <=> D-Galactose + Lactosylceramide (R03618, EC 3.2.1.22). Catalysed by alpha-galactosidase: melA.

## Compounds on the reference map, across all species
L-Serine; Palmitoyl-CoA; N-Acylsphingosine; Sphingosine; Ethanolamine phosphate; Sphingomyelin; Sphinganine; Sphinganine 1-phosphate; Glucosylceramide; Lactosylceramide; Psychosine; Galactosylceramide; 3-Dehydrosphinganine; Ceramide 1-phosphate; D-Glucosylsphingosine; Globoside; Lactosylceramide sulfate; Sphingosyl-phosphocholine; GM3; alpha-D-Galactosyl-(1->4)-beta-D-galactosyl-(1->4)-beta-D-glucosyl-(1<->1)-ceramide; N-Acetyl-D-galactosaminyl-(N-acetylneuraminyl)-D-galactosyl-D-glucosylceramide; D-Galactosyl-N-acetyl-D-galactosaminyl-(N-acetylneuraminyl)-D-galactosyl-D-glucosylceramide; Ceramide 2-aminoethylphosphonate; Ceramide phosphoethanolamine; Sphingosine 1-phosphate; Sulfatide; Digalactosylceramide; Digalactosylceramide sulfate; GM4; GA2; GA1; Dihydroceramide; Phytosphingosine; Phytoceramide; Gangliotriaosylceramide-II3 sulfate; Oxidized ceramide

## Related pathways
* Glycine, serine and threonine metabolism
